Path2Models BMID000000142841: Steroid biosynthesis
Organism: Mycobacterium canettii CIPT 140070010
2 reactions and 1 gene.
The model assigns no subsystems; reactions are grouped by the KEGG pathway of their KEGG reaction, so a group may be only a fragment of its pathway. Arrows are two-way because the pipeline did not curate directions.

- 4 H2O + formate + 3 NADP(+) + 4α-methyl-5α-ergosta-8,14,24(28)-trien-3β-ol <=> 2 H(+) + obtusifoliol + 3 dioxygen + 3 NADPH in the intracellular. sterol,NADPH:oxygen oxidoreductase (14-methyl cleaving) (EC 1.14.13.70), encoded by BN42_20522. KEGG R05731.
- 2 H(+) + 3 dioxygen + lanosterol + 3 NADPH <=> 4,4-dimethyl-5alpha-cholesta-8,14,24-trien-3beta-ol + 4 H2O + formate + 3 NADP(+) in the intracellular. Lanosterol,NADPH:oxygen oxidoreductase (14-methyl cleaving) (EC 1.14.13.70), encoded by BN42_20522. KEGG R05640.